Reactions with no subsystem in an organism or community that the file does not name (part 3 of 4)
Subsystem of BiGG (Jingyi-Cai/OptME), a genome-scale metabolic model of an organism or community that the file does not name. It holds 885 reactions.

454. Phosphatidylglycerol phosphate phosphatase (Saureus)
   H2O + 0.02 Phosphatidylglycerophosphate (Saureus) → 0.02 Phosphatidylglycerol (Saureus) + Phosphate  (cytosol)

455. Cardiolipin Synthase (Saureus)
   0.04 Phosphatidylglycerol (Saureus) ⇌ 0.02 Cardiolipin (Saureus) + Glycerol  (cytosol)

456. Cardiolipin Synthase lactis specific
   0.02 Phospatidylglycerol Lactis specific ⇌ 0.01 Cardiolipin lactis specific + Glycerol  (cytosol)

457. Spectinomycin 3"-adenylyltransferase
   Spectinomycin + ATP + H+ → 3''-Adenylylspectinomycin + Diphosphate  (cytosol)

458. ALCDkt, EC 1.1.1.1, 1.1.99.8
   Ethanol + Pyrroloquinoline-quinone → Acetaldehyde + Reduced pyrroloquinoline-quinone  (cytosol)

459. 4 carboxymuconolactone decarboxylase, EC 4.1.1.44
   4-Carboxymuconolactone → 5-Oxo-4,5-dihydrofuran-2-acetate + CO2 + H+  (cytosol)

460. Malonyl-ACP transferase, EC 2.3.1.187
   Acetyl-ACP + Malonate → Acetate + Malonyl-[acyl-carrier protein]  (cytosol)

461. Inorganic triphosphatase, mitochondrial, EC 3.6.1.25
   H2O + Inorganic triphosphate → H+ + Phosphate + Diphosphate  (mitochondrion)

462. Thioredoxin (ubiquinone 10) reductase (NADPH)
   H+ + Nicotinamide adenine dinucleotide phosphate - reduced + Ubiquinone-10 → Nicotinamide adenine dinucleotide phosphate + Ubiquinol-10  (cytosol)

463. AHXDH, EC 3.5.1.46
   N-(6-Aminohexanoyl)-6-aminohexanoate + H2O → 2 6-Aminohexanoate  (cytosol)

464. Creatinine amidohydrolase, EC 3.5.2.10
   Creatinine + H2O → Creatine cytosol  (cytosol)

465. NADH peroxidase, EC 1.11.1.1
   Hydrogen peroxide + H+ + Nicotinamide adenine dinucleotide - reduced → 2 H2O + Nicotinamide adenine dinucleotide  (cytosol)

466. UDP-GlcNAc:betaGal beta-1,3-N-acetylglucosaminyltransferase 3, Golgi apparatus
   D-glucosyl-N-acylsphingosine + UDPgalactose ⇌ Galactosyl glucosyl ceramide + H+ + UDP  (Golgi apparatus)

467. Homoserine deaminase, EC 4.4.1.1
   L-Homoserine → 2-Oxobutanoate + Ammonium  (cytosol)

468. Phosphoenol pyruvate phosphatase, EC 3.1.3.60
   H2O + Phosphoenolpyruvate → Phosphate + Pyruvate  (cytosol)

469. RE0702
   Hydrogen peroxide + H+ + Thiocyanate ⇌ Hypothiocyanite + H2O  (extracellular space)

470. RE0702
   Hydrogen peroxide + H+ + Thiocyanate ⇌ Hypothiocyanite + H2O  (mitochondrion)

471. RE0702
   Hydrogen peroxide + H+ + Thiocyanate ⇌ Hypothiocyanite + H2O  (nucleus)

472. RE1062
   Neurotensin + H2O ⇌ Neurotensin 1-10; Pglu-Leu-Tyr-Glu-Asn-Lys-Pro-Arg-Arg-Pro + Neurotensin 11-13  (cytosol)

473. RE1062
   Neurotensin + H2O ⇌ Neurotensin 1-10; Pglu-Leu-Tyr-Glu-Asn-Lys-Pro-Arg-Arg-Pro + Neurotensin 11-13  (mitochondrion)

474. RE1063
   Dynorphin A 1-8 + H2O ⇌ Dynorphin A (1-5) + Dynorphin A (6-8)  (cytosol)

475. RE1064
   Dynorphin B + 2 H2O ⇌ Dynorphin A (1-5) + Dynorphin B (10-13) + Dynorphin B (6-9)  (cytosol)

476. 3Alpha-Hydroxysteroid 3-Dehydrogenase (Si-Specific), EC 1.1
   5alpha-Pregnane-3,20-dione + H+ + Nicotinamide adenine dinucleotide - reduced ⇌ Allopregnanolone + Nicotinamide adenine dinucleotide  (cytosol)

477. Steroid 21-Monooxygenase
   Allopregnanolone + H+ + Nicotinamide adenine dinucleotide - reduced + O2 → 21-hydroxyallopregnanolone + H2O + Nicotinamide adenine dinucleotide  (cytosol)

478. RE2221
   8-dehydrocholesterol; 3beta-Cholesta-5,8-dien-3-ol + H+ + Nicotinamide adenine dinucleotide - reduced + O2 → 27alpha-hydroxy-8-dehydrocholesterol + H2O + Nicotinamide adenine dinucleotide  (mitochondrion)

479. RE2272
   Neuromedin B; Gly-Asn-Leu + H2O ⇌ Neuromedin B (1-3) + Neuromedin B (4-10)  (cytosol)

480. RE2306
   Thyrotropin releasing hormone + H2O ⇌ 5-Oxoproline + Histidyl-prolinamide  (extracellular space)

481. RE2405
   Gama-carboxyethyl-hydroxychroman + UDP-D-glucuronate → Gama-CEHC-glucuronide + UDP  (endoplasmic reticulum)

482. RE2444
   5-HT-moduline + H2O ⇌ L-leucyl-L-serine + L-alanyl-L-leucine  (cytosol)

483. RE2445
   N-acetyl-seryl-aspartyl-lysyl-proline + H2O ⇌ N-acetyl-seryl-aspartate + Lysyl-proline  (cytosol)

484. Peptidyl-Dipeptidase A
   N-acetyl-seryl-aspartyl-lysyl-proline + H2O ⇌ N-acetyl-seryl-aspartate + Lysyl-proline  (extracellular space)

485. RE2474
   Diazepam + H+ + Nicotinamide adenine dinucleotide phosphate - reduced + O2 → Nordazepam + Formaldehyde + H2O + Nicotinamide adenine dinucleotide phosphate  (cytosol)

486. S-(hydroxymethyl)glutathione synthase Methane metabolism EC:4.4.1.22
   Formaldehyde + Reduced glutathione ⇌ S-(hydroxymethyl)glutathione(1-)  (cytosol)

487. S-(hydroxymethyl)glutathione dehydrogenase Methane metabolism EC:1.1.1.284
   S-(hydroxymethyl)glutathione(1-) + Nicotinamide adenine dinucleotide ⇌ S-Formylglutathione + H+ + Nicotinamide adenine dinucleotide - reduced  (cytosol)

488. RE2513, EC 1.11.2.2
   Chloride + Hydrogen peroxide + H+ ⇌ Hypochlorous acid + H2O  (extracellular space)

489. Peroxidase
   Hypochlorous acid + H+ + Nitrite ⇌ Nitryl chloride + H2O  (extracellular space)

490. RE2513, EC 1.11.2.2
   Chloride + Hydrogen peroxide + H+ ⇌ Hypochlorous acid + H2O  (compartment l)

491. RE2514
   Hypochlorous acid + H+ + Nitrite ⇌ Nitryl chloride + H2O  (compartment l)

492. RE2513, EC 1.11.2.2
   Chloride + Hydrogen peroxide + H+ ⇌ Hypochlorous acid + H2O  (nucleus)

493. RE2514
   Hypochlorous acid + H+ + Nitrite ⇌ Nitryl chloride + H2O  (nucleus)

494. Beta-Glucuronidase
   Gama-CEHC-glucuronide + H2O ⇌ Gama-carboxyethyl-hydroxychroman + D-Glucuronate + H+  (extracellular space)

495. Beta-Glucuronidase
   Alpha-CEHC-glucuronide + H2O ⇌ 3'-carboxy-alpha-chromanol + D-Glucuronate + H+  (extracellular space)

496. RE2622
   2-hydroxyamino-3,8-dimethylimidazo[4,5-f]quinoxaline + UDP-D-glucuronate → 2-hydroxyamino-MeIQx-N2-(beta-1-glucosiduronyl)-2-hydroxyamino-3,8-dimethylimidazo[4,5-f]quinoxaline + H+ + UDP  (endoplasmic reticulum)

497. RE2849
   3 Cervonic acid, C22:6 n-3 + 5 H+ + 5 Superoxide anion ⇌ 3 7-peroxy-docosahexaenoate + 4 H2O  (cytosol)

498. RE2853
   3 Cervonic acid, C22:6 n-3 + 5 H+ + 5 Superoxide anion ⇌ 3 16-peroxy-docosahexaenoate + 4 H2O  (cytosol)

499. RE2854
   3 Cervonic acid, C22:6 n-3 + 5 H+ + 5 Superoxide anion ⇌ 3 8-peroxy-docosahexaenoate + 4 H2O  (cytosol)

500. RE2859
   5 Cervonic acid, C22:6 n-3 + 7 O2 → 4 7-peroxy-docosahexaenoate + 11-hydroperoxy-H4-neuroprostane + 2 H2O  (cytosol)

501. RE2862
   5 Cervonic acid, C22:6 n-3 + 7 O2 → 4 16-peroxy-docosahexaenoate + 20-hydroperoxy-H4-neuroprostane + 2 H2O  (cytosol)

502. RE2863
   5 Cervonic acid, C22:6 n-3 + 7 O2 → 4 14-peroxy-docosahexaenoate + 17-hydroperoxy-H4-neuroprostane + 2 H2O  (cytosol)

503. RE2876
   17-hydroperoxy-H4-neuroprostane + 2 H+ ⇌ 17-hydroxy-E4-neuroprostane + H2O  (cytosol)

504. RE2877
   17-hydroperoxy-H4-neuroprostane + 2 H+ ⇌ 17-hydroxy-D4-neuroprostane + H2O  (cytosol)

505. R group phosphotase 1
   Rtotal c + ATP + Coenzyme A → Rtotalcoa c + AMP + Diphosphate  (cytosol)

506. R group phosphotase 2
   R total 2 position + ATP + Coenzyme A → Rtotal2coa c + AMP + Diphosphate  (cytosol)

507. R group phosphotase 3
   R total 3 position + ATP + Coenzyme A → Rtotal3coa c + AMP + Diphosphate  (cytosol)

508. Glycerone phosphate phosphohydrolase (alkaline optimum) EC:3.1.3.1, EC 3.1.3.2
   Dihydroxyacetone phosphate + H2O → Dihydroxyacetone + Phosphate  (extracellular space)

509. Cytidine monophospho-N-acetylneuraminic acid hydroxylase EC:1.14.18.2
   CMP-N-acetylneuraminate + H+ + Nicotinamide adenine dinucleotide phosphate - reduced + O2 → (2R,4S,5R,6R)-2-[({[(2R,3S,4R,5R)-5-(4-amino-2-oxo-1,2-dihydropyrimidin-1-yl)-3,4-dihydroxyoxolan-2-yl]methoxy}phosphinato)oxy]-4-hydroxy-5-(2-hydroxyacetamido)-6-[(1R,2R)-1,2,3-trihydroxypropyl]oxane-2-carboxylate + H2O + Nicotinamide adenine dinucleotide phosphate  (cytosol)

510. Citrate hydro-lyase Citrate cycle (TCA cycle) / Glyoxylate and dicarboxylate metabolism EC:4.2.1.4
   Citrate ⇌ Cis-aconitate(3-); (1Z)-prop-1-ene-1,2,3-tricarboxylat + H2O  (mitochondrion)

511. Isocitrate hydro-lyase Citrate cycle (TCA cycle) / Glyoxylate and dicarboxylate metabolism EC:4.2.1.3
   Isocitrate ⇌ Cis-aconitate(3-); (1Z)-prop-1-ene-1,2,3-tricarboxylat + H2O  (mitochondrion)

512. Propanoate:CoA ligase (AMP-forming) Propanoate metabolism EC:6.2.1.1 EC:6.2.1.17
   ATP + H+ + Propionate (n-C3:0) → Propinol adenylate + Diphosphate  (mitochondrion)

513. Propinol Adenylate:Coa Ligase (AMP-Forming)
   Propinol adenylate + Coenzyme A → AMP + H+ + Propanoyl-CoA  (mitochondrion)

514. Propinol adenylate:CoA ligase (AMP-forming) Propanoate metabolism EC:6.2.1.17
   Propinol adenylate + Coenzyme A ⇌ AMP + 2 H+ + Propanoyl-CoA  (mitochondrion)

515. 3-methyl-2-oxobutanoate:[dihydrolipoyllysine-residue (2-methylpropanoyl)transferase] lipoyllysine 2-oxidoreductase (decarboxylating, acceptor-2-methylpropanoylating) EC:1.2.4.4
   3-Methyl-2-oxobutanoate + H+ + Lipoamide → S-(2-Methylpropanoyl)-dihydrolipoamide + CO2  (mitochondrion)

516. 4-methyl-2-oxopentanoate:[dihydrolipoyllysine-residue (2-methylpropanoyl)transferase] lipoyllysine 2-oxidoreductase (decarboxylating, acceptor-2-methylpropanoylating) EC:1.2.4.4
   4-Methyl-2-oxopentanoate + H+ + Lipoamide → S-(3-Methylbutanoyl)-dihydrolipoamide + CO2  (mitochondrion)

517. 3-methylbutanoyl-CoA:enzyme N6-(dihydrolipoyl)lysine S-(3-methylbutanoyl)transferase Valine, leucine and isoleucine degradation EC:2.3.1.168
   S-(3-Methylbutanoyl)-dihydrolipoamide + Coenzyme A → Dihydrolipoamide + Isovaleryl-CoA  (mitochondrion)

518. N-acetylneuraminate,ferrocytochrome-b5:oxygen oxidoreductase (N-acetyl-hydroxylating) Aminosugars metabolism EC:1.14.18.2
   3 N-Acetylneuraminate + H2O + Nicotinamide adenine dinucleotide + O2 → 3 NeuNGc + H+ + Nicotinamide adenine dinucleotide - reduced  (cytosol)

519. CTP:N-acylneuraminate cytidylyltransferase Aminosugars metabolism EC:2.7.7.43
   NeuNGc + CTP → (2R,4S,5R,6R)-2-[({[(2R,3S,4R,5R)-5-(4-amino-2-oxo-1,2-dihydropyrimidin-1-yl)-3,4-dihydroxyoxolan-2-yl]methoxy}phosphinato)oxy]-4-hydroxy-5-(2-hydroxyacetamido)-6-[(1R,2R)-1,2,3-trihydroxypropyl]oxane-2-carboxylate + Diphosphate  (cytosol)

520. 4-Nitrophenyl phosphate phosphohydrolase gamma-Hexachlorocyclohexane degradation EC:3.1.3.2 EC:3.1.3.41 EC:3.1.3.1
   4-nitrophenyl phosphate(2-) + H2O ⇌ 4-Nitrophenol + Phosphate  (extracellular space)

521. L-Fucose ketol-isomerase Fructose and mannose metabolism EC:5.3.1.25, EC 5.3.1.3
   L-Fucose → L-Fuculose  (cytosol)

522. ITP:D-Tagatose 6-phosphate 1-phosphotransferase Galactose metabolism EC:2.7.1.11
   D-tagatofuranose 6-phosphate(2-) + ITP ⇌ D-tagatofuranose 1,6-bisphosphate(4-) + H+ + IDP  (cytosol)

523. CTP:D-Tagatose 6-phosphate 1-phosphotransferase Galactose metabolism EC:2.7.1.11
   D-tagatofuranose 6-phosphate(2-) + CTP ⇌ D-tagatofuranose 1,6-bisphosphate(4-) + CDP + H+  (cytosol)

524. Ribonucleoside-diphosphate reductase(CDP)(plasmoredoxin)
   CDP + Plasmoredoxin,reduced → DCDP + H2O + Plasmoredoxin,oxidized  (cytosol)

525. Plasmoredoxin reductase(Glutathione)
   Plasmoredoxin,oxidized + Reduced thioredoxin → Plasmoredoxin,reduced + Oxidized thioredoxin  (cytosol)

526. Glutaredoxinreductase(plasmoredoxin)
   Glutaredoxin (oxidized) + Plasmoredoxin,reduced → Glutaredoxin (reduced) + Plasmoredoxin,oxidized  (cytosol)

527. Hydrogenperoxidereductase(glutaredoxin)
   Glutaredoxin (reduced) + Hydrogen peroxide → Glutaredoxin (oxidized) + 2 H2O  (cytosol)

528. Glutaredoxin reductase, EC 1.8.4.2
   Glutaredoxin (oxidized) + 2 Reduced glutathione → Glutaredoxin (reduced) + Oxidized glutathione  (cytosol)

529. Phosphoadenylyl selenate reductase  glutaredoxin
   3'-Phosphoadenylylselenate + Glutaredoxin (reduced) → Glutaredoxin (oxidized) + 2 H+ + Adenosine 3',5'-bisphosphate + Selenite  (cytosol)

530. Thioredoxin reductase(Glutathione)
   Oxidized glutathione + Reduced thioredoxin ⇌ 2 Reduced glutathione + Oxidized thioredoxin  (cytosol)

531. Glutathione peroxidase and catalase
   2 Reduced glutathione + 3 Hydrogen peroxide → Oxidized glutathione + 4 H2O + O2  (cytosol)

532. Plasmoredoxin reductase(Glutathione)
   Oxidized glutathione + Plasmoredoxin,reduced → 2 Reduced glutathione + Plasmoredoxin,oxidized  (cytosol)

533. Ferredoxin thioredoxin reductase, EC 1.8.7.2
   2 Reduced ferredoxin + 2 H+ + Oxidized thioredoxin → 2 Oxidized ferredoxin + Reduced thioredoxin  (cytosol)

534. DsbD reductase
   Fused thiol:disulfide interchange protein (oxidized) + Reduced thioredoxin → Fused thiol:disulfide interchange protein (reduced) + Oxidized thioredoxin  (cytosol)

535. Arsenate reductase (thioredoxin), EC 1.20.4, 1.20.4.1, 1.20.4.4
   Arsenate + Reduced thioredoxin → Arsenite + H2O + Oxidized thioredoxin  (cytosol)

536. Phosphoadenylyl selenate reductase  thioredoxin
   3'-Phosphoadenylylselenate + Reduced thioredoxin → 2 H+ + Adenosine 3',5'-bisphosphate + Selenite + Oxidized thioredoxin  (cytosol)

537. Hydrogen peroxide reductase(plasmoredoxin)
   Hydrogen peroxide + Plasmoredoxin,reduced → 2 H2O + Plasmoredoxin,oxidized  (cytosol)

538. Ribonucleoside-diphosphate reductase(ADP)(plasmoredoxin)
   ADP + Plasmoredoxin,reduced → DADP + H2O + Plasmoredoxin,oxidized  (cytosol)

539. Ribonucleoside-diphosphate reductase(GDP)(plasmoredoxin)
   GDP + Plasmoredoxin,reduced → DGDP + H2O + Plasmoredoxin,oxidized  (cytosol)

540. Ribonucleoside-diphosphate reductase(UDP)(plasmoredoxin)
   Plasmoredoxin,reduced + UDP → DUDP + H2O + Plasmoredoxin,oxidized  (cytosol)

541. Galactosylglycerol galactohydrolase Galactose metabolism EC:3.2.1.22 EC:3.2.1.23
   Galactosylglycerol + H2O ⇌ D-Galactose + Glycerol  (extracellular space)

542. (S)-Methylmalonate semialdehyde:NAD+ oxidoreductase Valine, leucine and isoleucine degradation EC:1.2.1.3
   2-Methyl-3-oxopropanoate + H2O + Nicotinamide adenine dinucleotide → Methylmalonate + 2 H+ + Nicotinamide adenine dinucleotide - reduced  (cytosol)

543. (S)-Methylmalonate semialdehyde:oxygen oxidoreductase Valine, leucine and isoleucine degradation EC:1.2.3.1
   2-Methyl-3-oxopropanoate + H2O + O2 → Methylmalonate + Hydrogen peroxide + H+  (cytosol)

544. (5-Glutamyl)-peptide:amino-acid 5-glutamyltransferase Cyanoamino acid metabolism EC:2.3.2.2
   L-3-Cyanoalanine + L-Glutamate + H+ → Gamma-Glutamyl-3-aminopropiononitrile + CO2 + H2O  (extracellular space)

545. (S)-3-Methyl-2-oxopentanoate:[dihydrolipoyllysine-residue (2-methylpropanoyl)transferase] lipoyllysine 2-oxidoreductase (decarboxylating, acceptor-2-methylpropanoylating) EC:1.2.4.4
   (S)-3-Methyl-2-oxopentanoate + H+ + Lipoamide → S-(2-Methylbutanoyl)-dihydrolipoamide + CO2  (mitochondrion)

546. (S)-2-methylbutanoyl-CoA:enzyme N6-(dihydrolipoyl)lysine S-(2-methylbutanoyl)transferase Valine, leucine and isoleucine degradation EC:2.3.1.168
   S-(2-Methylbutanoyl)-dihydrolipoamide + Coenzyme A → 2-Methylbutanoyl-CoA + Dihydrolipoamide  (mitochondrion)

547. 3-Ketolactose galactohydrolase Galactose metabolism EC:3.2.1.23
   3-Ketolactose + H2O → 3-Keto-beta-D-galactose + D-Glucose  (extracellular space)

548. 3-Methoxy-4-hydroxyphenylacetaldehyde:NAD+ oxidoreductase Tyrosine metabolism EC:1.2.1.5
   3-Methoxy-4-hydroxyphenylacetaldehyde + H2O + Nicotinamide adenine dinucleotide → 2 H+ + Homovanillate + Nicotinamide adenine dinucleotide - reduced  (mitochondrion)

549. 3-Methoxy-4-hydroxyphenylacetaldehyde:NADP+ oxidoreductase Tyrosine metabolism EC:1.2.1.5
   3-Methoxy-4-hydroxyphenylacetaldehyde + H2O + Nicotinamide adenine dinucleotide phosphate → 2 H+ + Homovanillate + Nicotinamide adenine dinucleotide phosphate - reduced  (mitochondrion)

550. 3-Methoxy-4-hydroxyphenylglycolaldehyde:NAD+ oxidoreductase Tyrosine metabolism EC:1.2.1.5
   3-Methoxy-4-hydroxyphenylglycolaldehyde + H2O + Nicotinamide adenine dinucleotide → 3-Methoxy-4-hydroxymandelate + 2 H+ + Nicotinamide adenine dinucleotide - reduced  (mitochondrion)

551. 3-Methoxy-4-hydroxyphenylglycolaldehyde:NADP+ oxidoreductase Tyrosine metabolism EC:1.2.1.5
   3-Methoxy-4-hydroxyphenylglycolaldehyde + H2O + Nicotinamide adenine dinucleotide phosphate → 3-Methoxy-4-hydroxymandelate + 2 H+ + Nicotinamide adenine dinucleotide phosphate - reduced  (mitochondrion)

552. Uroporphyrinogen I carboxy-lyase Porphyrin and chlorophyll metabolism EC:4.1.1.37
   Uroporphyrinogen I(8-) + 4 H+ → 4 CO2 + Coproporphyrinogen I  (extracellular space)

553. EC:3.1.1.13
   Cholesterol-ester-ol + H2O → Chsterol c + H+ + Octadecenoate (n-C18:1)  (compartment l)

554. EC:3.1.1.13
   Cholesterol-ester-lin + H2O → Chsterol c + H+ + Linoleic acid (all cis C18:2) n-6  (compartment l)

555. Virtual reaction/potential definition
   ATP + H2O → ATP-energy + ADP + Phosphate  (cytosol)

556. Virtual reaction/potential definition
   Nicotinamide adenine dinucleotide - reduced ⇌ NADH-redox-potential + Nicotinamide adenine dinucleotide  (mitochondrion)

557. Virtual reaction/potential definition
   Nicotinamide adenine dinucleotide - reduced ⇌ NADH-redox-potential + Nicotinamide adenine dinucleotide  (peroxisome)

558. Virtual reaction/potential definition
   Nicotinamide adenine dinucleotide phosphate - reduced ⇌ NADPH-redox-potential + Nicotinamide adenine dinucleotide phosphate  (endoplasmic reticulum)

559. Virtual reaction/potential definition
   Nicotinamide adenine dinucleotide phosphate - reduced ⇌ NADPH-redox-potential + Nicotinamide adenine dinucleotide phosphate  (mitochondrion)

560. Virtual reaction/potential definition
   Flavin adenine dinucleotide reduced ⇌ FADH-redox-potential + Flavin adenine dinucleotide oxidized  (cytosol)

561. EC:2.3.1.86
   4 H+ + Gamma-linolenoyl-CoA + 2 Malonyl CoA + 2 Nicotinamide adenine dinucleotide phosphate - reduced + 2 O2 → 4 CO2 + 2 Coenzyme A + Dihomo-gamma-linolenyl coenzyme A + 2 H2O + 2 Nicotinamide adenine dinucleotide phosphate  (endoplasmic reticulum)

562. Acyl carrier protein synthase
   Apoprotein + Coenzyme A → Acyl carrier Protein + H+ + Adenosine 3',5'-bisphosphate  (cytosol)

563. Malonyl CoAacyl carrier protein S malonyltransferase
   Acyl carrier Protein + Malonyl CoA → Coenzyme A + Malonyl acyl carrier protein  (cytosol)

564. Hexanoyl acyl carrier proteinmalonyl acyl carrier protein C acyltransferase
   H+ + Hexanoyl acyl carrier protein + Malonyl acyl carrier protein → 3 Oxooctanoyl acyl carrier protein + Acyl carrier Protein + CO2  (cytosol)

565. 3R 3 Hydroxyoctanoyl acyl carrier proteinNADP oxidoreductase
   3 Oxooctanoyl acyl carrier protein + H+ + Nicotinamide adenine dinucleotide phosphate - reduced → 3 Hydroxyoctanoyl acyl carrier protein + Nicotinamide adenine dinucleotide phosphate  (cytosol)

566. Dodecanoyl acyl carrier proteinmalonyl acyl carrier protein C acyltransferase
   Dodecanoyl acyl carrier protein + H+ + Malonyl acyl carrier protein → 3 Oxotetradecanoyl acyl carrier protein + Acyl carrier Protein + CO2  (cytosol)

567. 3R 3 Hydroxytetradecanoyl acyl carrier proteinNADP oxidoreductase
   3 Oxotetradecanoyl acyl carrier protein + H+ + Nicotinamide adenine dinucleotide phosphate - reduced → 3R 3 Hydroxytetradecanoyl acyl carrier protein + Nicotinamide adenine dinucleotide phosphate  (cytosol)

568. 3R 3 Hydroxypalmitoyl acyl carrier protein hydro lyase
   3R 3 Hydroxytetradecanoyl acyl carrier protein → Trans Tetradec 2 enoyl acyl carrier protein + H2O  (cytosol)

569. Fatty acid enoyl isomerase FabM reaction
   Trans Tetradec 2 enoyl acyl carrier protein ⇌ Cis Tetradec 2 enoyl acyl carrier protein  (cytosol)

570. Tetradecanoyl acyl carrier proteinmalonyl acyl carrier protein C acyltransferase
   H+ + Malonyl acyl carrier protein + Tetradecanoyl acyl carrier protein → 3 Oxohexadecanoyl acp + Acyl carrier Protein + CO2  (cytosol)

571. 3R 3 Hydroxypalmitoyl acyl carrier proteinNADP oxidoreductase
   3 Oxohexadecanoyl acp + H+ + Nicotinamide adenine dinucleotide phosphate - reduced → 3R 3 Hydroxypalmitoyl acyl carrier protein + Nicotinamide adenine dinucleotide phosphate  (cytosol)

572. CDP glycerol glycerophosphotransferase
   CDPglycerol + Undecaprenyl diphospho N acetylglucosamine N acetylmannosamine → CMP + H+ + Undecaprenyl diphospho N acetylglucosamine N acetylmannosamine glycerolphosphate  (cytosol)

573. CDP ribitol phosphoribitoltransferase 25 units with ribitol P
   25 CDPribitol + Undecaprenyl diphospho N acetylglucosamine N acetylmannosamine glycerolphosphate → 25 CMP + 25 H+ + Undecaprenyl teichoic acid with ribitol  (cytosol)

574. Chitinase intracellular
   Chitin monomer + H2O → N-Acetyl-D-glucosamine  (cytosol)

575. Glycerol teichoic acid synthesis (n=25, glucose sub)
   N-Acetyl-D-glucosamine + 25 CDPglycerol + UDP-N-acetyl-D-mannosamine + 25 UDPglucose → 25 CMP + Glycerol teichoic acid (n=25), unlinked, glucose substituted + 51 H+ + 26 UDP  (cytosol)

576. Glucosyl Phosphoglycerol Combination (SA)
   2 Glycerol teichoic acid (n=25), unlinked, unsubstituted + 2 Glycerol teichoic acid (n=25), unlinked, D-ala substituted + 2 Glycerol teichoic acid (n=25), unlinked, glucose substituted → Glucosyl Phosphoglycerol (SA)  (cytosol)

577. Glycerol teichoic acid synthesis (no sub, n=25)
   N-Acetyl-D-glucosamine + 25 CDPglycerol + UDP-N-acetyl-D-mannosamine → 25 CMP + Glycerol teichoic acid (n=25), unlinked, unsubstituted + 26 H+ + UDP  (cytosol)

578. Glycerol techoic acid synthesis (D-ala, n=25)
   N-Acetyl-D-glucosamine + 25 D-Alanine + 25 ATP + 25 CDPglycerol + UDP-N-acetyl-D-mannosamine → 25 AMP + 25 CMP + Glycerol teichoic acid (n=25), unlinked, D-ala substituted + 26 H+ + 25 Diphosphate + UDP  (cytosol)

579. Fumarate reductase NADH
   Fumarate + H+ + Nicotinamide adenine dinucleotide - reduced → Nicotinamide adenine dinucleotide + Succinate  (cytosol)

580. Aldose 1 epimerase
   D-Galactose ⇌ Alpha D galactose  (cytosol)

581. Galactokinase
   Alpha D galactose + ATP → ADP + Alpha-D-Galactose 1-phosphate + H+  (cytosol)

582. 3R 3 Hydroxybutanoyl acyl carrier protein hydro lyase
   3 Hydroxydodecanoyl acyl carrier protein → Trans Dodec 2 enoyl acyl carrier protein + H2O  (cytosol)

583. Dodecanoyl acyl carrier protein malonyl CoA C acyltransferase
   Trans Dodec 2 enoyl acyl carrier protein + H+ + Nicotinamide adenine dinucleotide - reduced → Dodecanoyl acyl carrier protein + Nicotinamide adenine dinucleotide  (cytosol)

584. 3R 3 Hydroxyhexanoyl acyl carrier proteinNADP oxidoreductase
   3 Oxohexanoyl acyl carrier protein + H+ + Nicotinamide adenine dinucleotide phosphate - reduced → 3 Hydroxyhexanoyl acp + Nicotinamide adenine dinucleotide phosphate  (cytosol)

585. 3R 3 Hydroxybutanoyl acyl carrier protein hydro lyase
   3 Hydroxyhexanoyl acp → Trans Hex 2 enoyl acp + H2O  (cytosol)

586. 3R 3 Hydroxyoctadecanoyl acyl carrier proteinNADP oxidoreductase
   3 Oxooctadecanoyl acp + H+ + Nicotinamide adenine dinucleotide phosphate - reduced → 3R 3 Hydroxyoctadecanoyl acyl carrier protein + Nicotinamide adenine dinucleotide phosphate  (cytosol)

587. 3R 3 Hydroxyoctadecanoyl acyl carrier protein hydro lyase
   3R 3 Hydroxyoctadecanoyl acyl carrier protein → Trans Octadec 2 enoyl acyl carrier protein + H2O  (cytosol)

588. Octadecanoyl acyl carrier proteinmalonyl CoA C acyltransferase
   Trans Octadec 2 enoyl acyl carrier protein + H+ + Nicotinamide adenine dinucleotide - reduced → Nicotinamide adenine dinucleotide + Octadecanoyl acyl carrier protein  (cytosol)

589. Fatty acid enoyl isomerase FabM reaction 181
   Trans Octadec 2 enoyl acyl carrier protein ⇌ Cis Octadec 2 enoyl acyl carrier protein  (cytosol)

590. Cyclopropane fatty acid synthase n180
   Cis Octadec 2 enoyl acyl carrier protein + S-Adenosyl-L-methionine → S-Adenosyl-L-homocysteine + Cyclopropanoyl octadecanoyl acyl carrier protein + H+  (cytosol)

591. NADH oxidase H2O forming
   2 H+ + 2 Nicotinamide adenine dinucleotide - reduced + O2 → 2 H2O + 2 Nicotinamide adenine dinucleotide  (cytosol)

592. Ornithine cyclodeaminase
   L Ornithine → H+ + Ammonia + L-Proline  (cytosol)

593. Prenyl transferase
   Farnesyl diphosphate + 4 Isopentenyl diphosphate → All-trans-Heptaprenyl diphosphate + 4 Diphosphate  (cytosol)

594. Pyrimidine nucleoside phosphorylase pyrimidine nucleoside
   Phosphate + Pyrimidine nucleoside ⇌ Pyrimidine + Alpha-D-Ribose 1-phosphate  (cytosol)

595. Tellurite methyltransferase
   S-Adenosyl-L-methionine + Tellurite → S-Adenosyl-L-homocysteine + Methanetelluronate  (cytosol)

596. Succinyl Coenzyme A:Glycine C-Succinyl-Transferase (Decarboxylating)
   Glycine + Succinyl-CoA ⇌ 2-Amino-3-Oxoadipate + Coenzyme A  (mitochondrion)

597. Succinyl Coenzyme A:Glycine C-Succinyl-Transferase (Decarboxylating)
   2-Amino-3-Oxoadipate + H+ → 5-Amino-4-oxopentanoate + CO2  (mitochondrion)

598. (S)-3-Hydroxyhexadecanoyl Coenzyme A Hydro-Lyase
   H2O + Trans-Hexadec-2-enoyl-CoA → 3S-Hydroxyhexadecanoyl Coenzyme A  (mitochondrion)

599. 3-Hydroxy-2-Methylpropanoyl Coenzyme A Hydrolase
   3-Hydroxyisobutyryl Coenzyme A + H2O → 3-Hydroxy-2-methylpropanoate + Coenzyme A + H+  (mitochondrion)

600. HMR 9561
   Retinyl Palmitate + H2O → Hexadecanoate (n-C16:0) + All-trans-Retinol  (extracellular space)

601. core oligosaccharide lipid IVa hexadecanoate transferase  n C16 0   extracellular membrane
   H+ + Hexadecanoate (n-C16:0) + 2,3,2'3'-Tetrakis(beta-hydroxymyristoyl)-D-glucosaminyl-1,6-beta-D-glucosamine 1,4'-bisphosphate → H2O + Lipid IVa with palmitoyl  (extracellular space)

602. Halima-5(6),13-dien-15-yl-diphosphate lyase (cyclizing)
   Geranylgeranyl diphosphate → Tuberculosinyl diphosphate  (cytosol)

603. Tuberculosinyl diphosphate diphosphohydrolase (isotuberculosinol forming)
   H2O + Tuberculosinyl diphosphate → (13S)-edaxadiene + Diphosphate  (cytosol)

604. Tuberculosinyl diphosphate diphosphohydrolase (tuberculosinol forming)
   H2O + Tuberculosinyl diphosphate → Diphosphate + Tuberculosinol  (cytosol)

605. RXN-14039
   H2O + Tuberculosinyl diphosphate → (13R)-edaxadiene + Diphosphate  (cytosol)

606. dihydrophenylacetyl CoA Hydratase
   1,2-Dihydroxy-1,2-dihydrophenylacetyl-CoA → 2 Hydroxyphenylacetyl CoA + H2O  (cytosol)

607. Lipid IVa periplasm transport via vector periplasm to extracellular
   Periplasmic lipid A binding protein + 2,3,2'3'-Tetrakis(beta-hydroxymyristoyl)-D-glucosaminyl-1,6-beta-D-glucosamine 1,4'-bisphosphate → 2 3 2'3' Tetrakis beta hydroxymyristoyl D glucosaminyl 1 6 beta D glucosamine 1 4' bisphosphate  (compartment p)

608. phosphoethanolamine transferase  c C18 1
   2,3,2'3'-Tetrakis(beta-hydroxymyristoyl)-D-glucosaminyl-1,6-beta-D-glucosamine 1,4'-bisphosphate + Phosphatidylethanolamine (dioctadec-11-enoyl, n-C18:1) → 1,2-Diacyl-sn-glycerol (dioctadec-11-enoyl, n-C18:1) + 1' Phosphoethanolamin lipidIVa  (compartment p)

609. Lipid IVa core periplasm transport via vector periplasm to extracellular
   Periplasmic lipid A binding protein + 2 3 2'3' Tetrakis beta hydroxymyristoyl D glucosaminyl 1 6 beta D glucosamine 1 4' bisphosphate → 2 3 2'3' Tetrakis beta hydroxymyristoyl D glucosaminyl 1 6 beta D glucosamine 1 4' bisphosphate  (compartment p)

610. Endotoxin Synthesis  lauroyl transferase
   Dodecanoyl-ACP (n-C12:0ACP) + KDO(2)-lipid IV(A) with laurate → Acyl carrier protein + KDO 2 lipid A with laurate  (cytosol)

611. heptosyltransferase I LPS core synthesis
   ADP-L-glycero-D-manno-heptose + KDO 2 lipid A with laurate → ADP + H+ + Heptosyl kdo2 lipidA with laurate  (cytosol)

612. heptosyltransferase II LPS core synthesis
   ADP-L-glycero-D-manno-heptose + Heptosyl kdo2 lipidA with laurate → ADP + H+ + Heptosyl heptosyl kdo2 lipidA with laurate  (cytosol)

613. Endotoxin Synthesis  phosphotransferase  n C12 0
   KDO 2 lipid A + 1,2-didodecanoyl-sn-glycerol 3-phosphate → 1,2-Diacyl-sn-glycerol (didodecanoyl, n-C12:0) + KDO 2 lipid A with 1 diphosphate  (compartment p)

614. Endotoxin Synthesis  phosphotransferase  n C14 1
   KDO 2 lipid A + 1,2-ditetradec-7-enoyl-sn-glycerol 3-phosphate → 1,2-Diacyl-sn-glycerol (ditetradec-7-enoyl, n-C14:1) + KDO 2 lipid A with 1 diphosphate  (compartment p)

615. Endotoxin Synthesis  phosphotransferase  n C16 0
   KDO 2 lipid A + 1,2-dihexadecanoyl-sn-glycerol 3-phosphate → 1,2-Diacyl-sn-glycerol (dihexadecanoyl, n-C16:0) + KDO 2 lipid A with 1 diphosphate  (compartment p)

616. Endotoxin Synthesis  phosphotransferase  n C16 1
   KDO 2 lipid A + 1,2-dihexadec-9-enoyl-sn-glycerol 3-phosphate → 1,2-Diacyl-sn-glycerol (dihexadec-9-enoyl, n-C16:1) + KDO 2 lipid A with 1 diphosphate  (compartment p)

617. Endotoxin Synthesis  phosphotransferase  n C18 0
   KDO 2 lipid A + 1,2-dioctadecanoyl-sn-glycerol 3-phosphate → 1,2-Diacyl-sn-glycerol (dioctadecanoyl, n-C18:0) + KDO 2 lipid A with 1 diphosphate  (compartment p)

618. Lipid A periplasm transport via vector periplasm to extracellular
   Periplasmic lipid A binding protein + KDO(2)-lipid (A) → KDO 2 lipid A  (compartment p)

619. glucosyltransferase I LPS core synthesis
   R1 inner core oligosaccharide lipid A E coli + UDPglucose → R1 glucosyl inner core oligosaccharide lipid A + H+ + UDP  (cytosol)

620. glucosyltransferase II  LPS R1 core synthesis
   R1 glucosyl glucosyl inner core oligosaccharide lipid A + UDPglucose → R1 glucosyl glucosyl glucosyl inner core oligosaccharide lipid A + H+ + UDP  (cytosol)

621. SUCROSE-PHOSPHORYLASE-RXN
   Phosphate + Sucrose → D-Fructose + D-Glucose 1-phosphate  (cytosol)

622. TARTRATE-DEHYDROGENASE-RXN
   2-hydroxy-3-oxosuccinate(2-) + H+ + Nicotinamide adenine dinucleotide - reduced ⇌ Nicotinamide adenine dinucleotide + L-tartrate  (cytosol)

623. CARBOXYMETHYLENEBUTENOLIDASE-RXN
   4-carboxylatomethylenebut-2-en-4-olide + H2O → H+ + Maleylacetate  (cytosol)

624. 1.1.1.43-RXN
   6-Phospho-2-dehydro-D-gluconate + H+ + Nicotinamide adenine dinucleotide phosphate - reduced → 6-Phospho-D-gluconate + Nicotinamide adenine dinucleotide phosphate  (cytosol)

625. PDC
   2-(alpha-Hydroxyethyl)thiamine diphosphate → Acetaldehyde + Thiamine diphosphate  (cytosol)

626. PYR5CD2
   1-Pyrroline-5-carboxylate + 2 H2O + Nicotinamide adenine dinucleotide phosphate → L-Glutamate + H+ + Nicotinamide adenine dinucleotide - reduced  (cytosol)

627. GLCD
   D-Glucose + Nicotinamide adenine dinucleotide phosphate → D-Gluconate + Nicotinamide adenine dinucleotide phosphate - reduced  (cytosol)

628. CYCLOHEXADIENYL-DEHYDROGENASE-RXN
   L-Arogenate + Nicotinamide adenine dinucleotide → CO2 + Nicotinamide adenine dinucleotide - reduced + L-Tyrosine  (cytosol)

629. L-ARABINOSE-1-DEHYDROGENASE-RXN
   L-arabinono-1,4-lactone + H+ + Nicotinamide adenine dinucleotide - reduced ⇌ L-Arabinose + Nicotinamide adenine dinucleotide  (cytosol)

630. Anthranilate synthase (NH3)
   Chorismate + Ammonia → Anthranilate + H2O + Pyruvate  (cytosol)

631. Ferredoxin-Nitrite Reductase
   6 Reduced ferredoxin + 7 H+ + Nitrite → 6 Oxidized ferredoxin + 2 H2O + Ammonia  (cytosol)

632. Urease
   H2O + Urea → CO2 + 2 Ammonia  (cytosol)

633. B-carotene hydroxylase
   Beta-Carotene + H+ + Nicotinamide adenine dinucleotide - reduced + O2 → Beta-Cryptoxanthin + H2O + Nicotinamide adenine dinucleotide  (cytosol)

634. B-carotene hydroxylase (zeaxanthin)
   Beta-Cryptoxanthin + H+ + Nicotinamide adenine dinucleotide - reduced + O2 → H2O + Nicotinamide adenine dinucleotide + Zeaxanthin  (cytosol)

635. Hydroxymethylbilane synthase
   H2O + 4 Porphobilinogen → 4 H+ + Hydroxymethylbilane + 4 Ammonia  (cytosol)

636. Protochlorophyllide reductase iron-sulfur ATP-binding protein
   2 ATP + Reduced ferredoxin + 2 H2O + Protochlorophyllide → 2 ADP + Chlorophyllide a + Oxidized ferredoxin + H+ + 2 Phosphate  (cytosol)

637. H2CO3 dissociation
   H+ + Bicarbonate ⇌ Carbonic acid  (peroxisome)

638. 3-beta-D-Galactosyl-1,2-diacylglycerol mono-beta-D-galactosyldiacyl glycerol beta-D-galactosyltransferase (n-C16 1)
   2 1,2-Diacyl-3-beta-D-galactosyl-sn-glycerol (n-C16 1) → 1,2-Diacyl-sn-glycerol (dihexadec-9-enoyl, n-C16:1) + Digalactosyl-diacylglycerol(n-C16 1)  (cytosol)

639. 3-beta-D-Galactosyl-1,2-diacylglycerol mono-beta-D-galactosyldiacyl glycerol beta-D-galactosyltransferase (n-C18 1)
   2 1,2-Diacyl-3-beta-D-galactosyl-sn-glycerol (n-C18 1) → 1,2-Diacyl-sn-glycerol (dioctadec-11-enoyl, n-C18:1) + Digalactosyl-diacylglycerol(n-C18 1)  (cytosol)

640. 3-beta-D-Galactosyl-1,2-diacylglycerol mono-beta-D-galactosyldiacyl glycerol beta-D-galactosyltransferase (n-C18 1)
   2 1,2-Diacyl-3-beta-D-galactosyl-sn-glycerol (n-C18 1) → 1,2-Diacyl-sn-glycerol (dioctadec-9-enoyl, n-C18 1) + Digalactosyl-diacylglycerol(n-C18 1)  (cytosol)

641. Glycine Cleavage System
   Dihydrolipolprotein + Nicotinamide adenine dinucleotide ⇌ H+ + Lipoylprotein + Nicotinamide adenine dinucleotide - reduced  (cytosol)

642. DTDPglucose 4,6-dehydratase
   DTDPglucose → DTDP-4-oxo-6-deoxy-D-glucose + H2O  (cytosol)

643. DTDP-4-dehydrorhamnose 3,5-epimerase
   DTDP-4-oxo-6-deoxy-D-glucose → DTDP-4-dehydro-beta-L-rhamnose  (cytosol)

644. DTDP-4-dehydrorhamnose reductase
   DTDP-4-dehydro-beta-L-rhamnose + H+ + Nicotinamide adenine dinucleotide phosphate - reduced → DTDP-L-rhamnose + Nicotinamide adenine dinucleotide phosphate  (cytosol)

645. Histidinol dehydrogenase
   L-Histidinol + Nicotinamide adenine dinucleotide → 2 H+ + L-Histidinal + Nicotinamide adenine dinucleotide - reduced  (cytosol)

646. Histidinal dehydrogenase
   H2O + L-Histidinal + Nicotinamide adenine dinucleotide → H+ + L-Histidine + Nicotinamide adenine dinucleotide - reduced  (cytosol)

647. (R)-2-Methylmalate hydro-lyase (2-methylmaleate-forming)
   2-Methylmaleate + H2O → (R)-2-Methylmalate  (cytosol)

648. Nicotinamide phosphoribosyltransferase
   Nicotinate D-ribonucleotide + Diphosphate ⇌ H+ + Nicotinate + 5-Phospho-alpha-D-ribose 1-diphosphate  (cytosol)

649. PRBT
   H+ + Ammonia + 5-Phospho-alpha-D-ribose 1-diphosphate → Diphosphate + 5-Phospho-beta-D-ribosylamine  (cytosol)

650. PRPPP, EC 3.6.1
   H2O + 5-Phospho-alpha-D-ribose 1-diphosphate → H+ + Phosphate + D-Ribose 1,5-bisphosphate  (cytosol)

651. RBPI, EC 5.3.1.29
   D-Ribose 1,5-bisphosphate → D-Ribulose 1,5-bisphosphate  (cytosol)

652. Photon split
   Light → Photons  (thylakoid lumen)

653. Photons of 680nm
   Photons → Photons with 680nm wavelength  (thylakoid lumen)

654. Photons of 700nm
   Photons → Photons with 700nm wavelength  (thylakoid lumen)

655. Active co2 transporter facilitator (thylakoid)
   CO2 [compartment p] + H2O [cytosol] + 4 H+ [cytosol] + Nicotinamide adenine dinucleotide phosphate - reduced [cytosol] + Plastoquinone [thylakoid lumen] → 4 H+ [compartment l] + Bicarbonate [cytosol] + Nicotinamide adenine dinucleotide phosphate [cytosol] + Plastoquinol [thylakoid lumen]

656. Active co2 transporter facilitator (periplasm)
   CO2 [compartment p] + H2O [cytosol] + 4 H+ [cytosol] + Nicotinamide adenine dinucleotide phosphate - reduced [cytosol] + Plastoquinone [y] → 4 H+ [compartment p] + Bicarbonate [cytosol] + Nicotinamide adenine dinucleotide phosphate [cytosol] + Plastoquinol [y]

657. DCTP deaminase
   DCTP + H2O → DUTP + Ammonia  (cytosol)

658. Plastoquinone biosynthesis 1
   3-Nonaprenyl-4-hydroxybenzoate → 2-Methyl-6-solanyl-1,4-benzoquinol + H2O  (cytosol)

659. Plastoquinone biosynthesis 2
   2-Methyl-6-solanyl-1,4-benzoquinol + S-Adenosyl-L-methionine → S-Adenosyl-L-homocysteine + H+ + Plastoquinone  (cytosol)

660. Naphthoate synthase a
   H+ + O-Succinylbenzoyl-CoA → 1,4-Dihydroxy-2-naphthoyl-CoA + H2O  (cytosol)

661. Naphthoate synthase b
   1,4-Dihydroxy-2-naphthoyl-CoA + H2O → Coenzyme A + 1,4-Dihydroxy-2-naphthoate + H+  (cytosol)

662. 1 4 dihydroxy 2 naphthoate octaprenyltransferase
   1,4-Dihydroxy-2-naphthoate + Nicotinamide adenine dinucleotide + All-trans-Octaprenyl diphosphate → 2-Demethylmenaquinone 8 + CO2 + Nicotinamide adenine dinucleotide - reduced + Diphosphate  (cytosol)

663. 1,4-dihydroxy-2-naphthoate phytyltransferase
   1,4-Dihydroxy-2-naphthoate + H+ + Phytyl diphosphate → CO2 + Demethylphylloquinone + Diphosphate  (cytosol)

664. DHNATT
   1,4-Dihydroxy-2-naphthoate + Geranylgeranyl diphosphate + H+ → 2-Demethylmenaquinone4 + CO2 + Diphosphate  (cytosol)

665. S-adenosylmethione:2-demethylmenaquinonemethyltransferase
   2-Demethylmenaquinone4 + S-Adenosyl-L-methionine → S-Adenosyl-L-homocysteine + H+ + Menaquinone4  (cytosol)

666. Geranyl-diphosphate:isopentenyl-diphosphate transtransferase (adding 5 isopentenyl units)
   Geranylgeranyl diphosphate + H+ + 5 Isopentenyl diphosphate → All-trans-Nonaprenyl diphosphate + 5 Diphosphate  (cytosol)

667. Nicotinate-nucleotide phospho-D-ribosyltransferase
   Dimethylbenzimidazole + Nicotinate D-ribonucleotide → H+ + Nicotinate + N1-(5-Phospho-alpha-D-ribosyl)-5,6-dimethylbenzimidazole  (cytosol)

668. N1-(alpha-D-ribosyl)-5,6-dimethylbenzimidazole phosphatase
   H2O + N1-(5-Phospho-alpha-D-ribosyl)-5,6-dimethylbenzimidazole → Phosphate + N1-(alpha-D-ribosyl)-5,6-dimethylbenzimidazole  (cytosol)

669. Amidase
   H2O + Indole 3 acetamide → H+ + Indole 3 acetate + Ammonia  (cytosol)

670. UDP-N-acetyl-D-glucosamine 2-epimerase (Hydrolysis)
   UDP-N-acetyl-D-glucosamine ⇌ UDP-N-acetyl-D-mannosamine  (cytosol)

671. Arsanate reductase
   Arsenate ion + Glutaredoxin ⇌ Arsenite + Glutaredoxin disulfide + 2 H+  (cytosol)

672. Dihydropteridine reductase (NADPH)
   7,8-Dihydrobiopterin + 2 H+ + Nicotinamide adenine dinucleotide phosphate - reduced → Nicotinamide adenine dinucleotide - reduced + Tetrahydrobiopterin  (cytosol) Closed in the default model.

673. 3-Indoleacetonitrile aminohydrolase
   H2O + 3-Indoleacetonitrile → H+ + Indole 3 acetate + Ammonia  (cytosol)

674. Trehalose-6-phosphate glycosidase
   Phosphate + Alpha,alpha'-Trehalose 6-phosphate → Beta D Glucose 1 phosphate + D-Glucose 6-phosphate  (cytosol)

675. 3-phosphoglycerate phosphatase
   3-Phospho-D-glycerate + H2O → (R)-Glycerate + Phosphate  (cytosol)

676. 4-Nitrophenylphosphate phosphatase
   4-Nitrophenyl phosphate + H2O → 4-Nitrophenol + Phosphate  (cytosol)